CA (cumbof/muODE): ethylene glycol biosynthesis (engineered)
Organism: an organism or community that the file does not name
6 reactions and 5 genes.

1. Ethanol:NADP+ oxidoreductase, EC 1.1.1.2
   NADP + Ethanol <=> H+ + NADPH + Acetaldehyde  (cytosol)
   Genes: AAVN02000002_1_222 or AAVN02000005_1_105 or AAVN02000011_1_64

2. Glycerol:NADP+ oxidoreductase, EC 1.1.1.2
   NADP + Glycerol <=> H+ + NADPH + D-Glyceraldehyde  (cytosol)
   Genes: AAVN02000002_1_164 or AAVN02000002_1_222 or AAVN02000005_1_105 or AAVN02000011_1_64

3. (R)-Mevalonate:NADP+ oxidoreductase, EC 1.1.1.2
   NADPH + Mevaldate => NADP + Mevalonic acid  (cytosol)
   Genes: AAVN02000002_1_222 or AAVN02000005_1_105 or AAVN02000011_1_64

4. D-Xylonate hydro-lyase, EC 4.2.1.82
   D-Xylonate => H2O + 2-Dehydro-3-deoxy-D-xylonate  (cytosol)
   Genes: AAVN02000002_1_291

5. indole-3-ethanol:NADP+ oxidoreductase, EC 1.1.1.2
   NADP + Tryptophol <=> H+ + NADPH + Indoleacetaldehyde  (cytosol)
   Genes: AAVN02000002_1_222 or AAVN02000005_1_105 or AAVN02000011_1_64

6. 6-Hydroxyhexanoate:NADP+ oxidoreductase, EC 1.1.1.2
   NADP + 6-Hydroxyhexanoate <=> H+ + NADPH + 6-Oxohexanoate  (cytosol)
   Genes: AAVN02000002_1_222 or AAVN02000005_1_105 or AAVN02000011_1_64